model_modified (SysBioChalmers/EnzymeConstrained_humanModels): Glutathione metabolism
Organism: Homo sapiens
17 reactions and 25 genes.

- formylglutathione + H+ + NADH <=> hydroxymethylglutathione + NAD+ in the cytosol. HMR_3933 (EC 1.1.1.284), encoded by ADH5. PMID 18288723.
- formylglutathione + H2O => formate + GSH + H+ in the cytosol. HMR_3937 (EC 3.1.2.12), encoded by ESD. PMID 18288723.
- 2 GSH + H2O2 => GSSG + 2 H2O in the cytosol. HMR_4116 (EC 1.11.1.9, 1.11.1.15), encoded by PRDX1 or PRDX6 or PRDX5 or GPX8 or PRDX3 or GPX4 or PRDX2 or GPX2 or GPX3 or GPX1. PMID 12427732, 2229017, 25178, 28781, 4209402, 6882790, 7437054.
- GSSG + H+ + NADH => 2 GSH + NAD+ in the cytosol. HMR_3868 (EC 1.8.1.7), encoded by GSR. PMID 10781871, 12821209, 237878, 31912, 4380255, 8981046, 9621574.
- GSH + H2O => cys-gly + glutamate in the cytosol. HMR_4175 (EC 2.3.2.2, 3.4.11.4), encoded by GGT1 or GGT7 or GGT6 or GGTLC3. PMID 1968061, 3511062.
- cys-gly + H2O => cysteine + glycine in the cytosol. HMR_4328 (EC 3.4.11.1, 3.4.11.2), encoded by LAP3 or NPEPPS. PMID 16189153, 9751082.
- ATP + cysteine + glutamate => ADP + gamma-glutamyl-cysteine + H+ + Pi in the cytosol. HMR_4324 (EC 6.3.2.2), encoded by GCLC and GCLM. PMID 10218110, 10978506.
- ATP + gamma-glutamyl-cysteine + glycine => ADP + GSH + H+ + Pi in the cytosol. HMR_4326 (EC 6.3.2.3), encoded by GSS. PMID 10978506, 11080313, 2888673.
- alanine [cytosol] + GSH [cytosol] => (5-L-glutamyl)-L-amino acid [extracellular] + cys-gly [extracellular]. HMR_8769 (EC 2.3.2.2), encoded by GGT1 or GGT7 or GGT6.
- (5-L-glutamyl)-L-amino acid [extracellular] => 5-oxoproline [cytosol] + alanine [cytosol]. HMR_8770 (EC 2.3.2.4), encoded by GGCT or GGACT.
- 5-oxoproline + ATP + 2 H2O => ADP + glutamate + H+ + Pi in the cytosol. HMR_3889 (EC 3.5.2.9), encoded by OPLAH. PMID 10078874, 9516961.
- cys-gly + H2O => cysteine + glycine in the extracellular. HMR_4329 (EC 3.4.11.1, 3.4.11.2), encoded by LAP3 or NPEPPS. PMID 16189153, 9751082.
- gamma-glutamyl-cysteine => 5-oxoproline + cysteine in the cytosol. HMR_4708 (EC 2.3.2.4), encoded by GGCT or GGACT. PMID 6137189.
- 2 GSH + H2O2 => GSSG + 2 H2O in the extracellular. HMR_4120 (EC 1.11.1.9, 1.11.1.15), encoded by PRDX1 or PRDX6 or PRDX5 or GPX8 or PRDX3 or GPX4 or PRDX2 or GPX2 or GPX3 or GPX1. PMID 12427732, 2229017, 25178, 28781, 4209402, 6882790, 7437054.
- GSH + H2O => cys-gly + glutamate in the extracellular. HMR_4176 (EC 2.3.2.2, 3.4.11.4), encoded by GGT1 or GGT7 or GGT6 or GGTLC3. PMID 1968061, 3511062.
- GSSG + H+ + NADH => 2 GSH + NAD+ in the mitochondria. HMR_3869 (EC 1.8.1.7), encoded by GSR. PMID 10781871, 12821209, 237878, 31912, 4380255, 8981046, 9621574.
- 2 GSH + H2O2 => GSSG + 2 H2O in the mitochondria. HMR_4121 (EC 1.11.1.9, 1.11.1.15), encoded by PRDX1 or PRDX6 or PRDX5 or GPX8 or PRDX3 or GPX4 or PRDX2 or GPX2 or GPX3 or GPX1. PMID 12427732, 2229017, 25178, 28781, 4209402, 6882790, 7437054.